A KEGG organism pathway
Organism: Moraxella catarrhalis BBH18 (Prokaryotes > Bacteria > other Gammaproteobacteria > Moraxella)
Projected from a reference pathway through KEGG orthologs, so not all of it need apply to this organism.

[Reactions]
- D-Mannose 6-phosphate <=> D-Mannose 1-phosphate (R01818, EC 5.4.2.8). Catalysed by phosphomannomutase: MCR_1842.
- D-Fructose 1,6-bisphosphate => D-Fructose 6-phosphate. D-Fructose 1,6-bisphosphate + H2O <=> D-Fructose 6-phosphate + Orthophosphate (R00762, EC 3.1.3.11). Catalysed by fructose-1,6-bisphosphatase I: fbp (MCR_0403).
- D-Fructose 1,6-bisphosphate <=> D-Glyceraldehyde 3-phosphate. D-Fructose 1,6-bisphosphate <=> Glycerone phosphate + D-Glyceraldehyde 3-phosphate (R01068, EC 4.1.2.13). Catalysed by fructose-bisphosphate aldolase, class II: fbaB (MCR_1028).
- D-Glyceraldehyde 3-phosphate <=> Glycerone phosphate (R01015, EC 5.3.1.1). Catalysed by triosephosphate isomerase (TIM): tpiA (MCR_1772).
- D-Fructose 1-phosphate <=> Glycerone phosphate + D-Glyceraldehyde (R02568, EC 4.1.2.13). Catalysed by fructose-bisphosphate aldolase, class II: fbaB.

This pathway is Fructose and mannose metabolism - Moraxella catarrhalis BBH18.
KEGG pathway mct00051
Class: Metabolism > Carbohydrate metabolism
